Phosphatidylcholine Biosynthesis PC(18:4(6Z,9Z,12Z,15Z)/18:3(9Z,12Z,15Z)) (SMP0131023)

Organism: Mus musculus
Category: Metabolite Pathway / Metabolic

Description
Phosphatidylcholines (PC) are a class of phospholipids that incorporate a phosphocholine headgroup into a diacylglycerol backbone. They are the most abundant phospholipid in eukaryotic cell membranes and has both structural and signalling roles. In eukaryotes, there exist two phosphatidylcholine biosynthesis pathways: the Kennedy pathway and the methylation pathway. The Kennedy pathway begins with the direct phosphorylation of free choline into phosphocholine followed by conversion into CDP-choline and subsequently phosphatidylcholine. It is the major synthesis route in animals. The methylation pathway involves the 3 successive methylations of phosphatidylethanolamine to form phosphatidylcholine. The first reaction of the Kennedy pathway involves the cytosol-localized enzyme choline/ethanolamine kinase catalyzing the conversion of choline into phosphocholine. Second, choline-phosphate cytidylyltransferase, localized to the endoplasmic reticulum membrane, catalyzes the conversion of phosphocholine to CDP-choline. Last, choline/ethanolaminephosphotransferase catalyzes phosphatidylcholine biosynthesis from CDP-choline. It requires either magnesium or manganese ions as cofactors. A parallel Kennedy pathway forms phosphatidylethanolamine from ethanolamine - the only difference being a different enzyme, ethanolamine-phosphate cytidylyltransferase, catalyzing the second step. Phosphatidylethanolamine is also synthesized from phosphatidylserine in the mitochondrial membrane by phosphatidylserine decarboxylase. Phosphatidylethanolamine funnels into the methylation pathway in which phosphatidylethanolamine N-methyltransferase (PEMT) then catalyzes three sequential N-methylation steps to convert phosphatidylethanolamine to phosphatidylcholine. PEMT uses S-adenosyl-L-methionine as a methyl donor.

Reactions among these elements
1. Ethanolamine + Adenosine triphosphate => O-Phosphoethanolamine + Adenosine diphosphate + Hydrogen Ion; catalyst: Choline/ethanolamine kinase (Chka)
2. Cytidine triphosphate + O-Phosphoethanolamine => Pyrophosphate + CDP-ethanolamine; catalyst: Ethanolamine-phosphate cytidylyltransferase (Pcyt2)
3. CDP-ethanolamine + DG(18:4(6Z,9Z,12Z,15Z)/18:3(9Z,12Z,15Z)/0:0) => Cytidine monophosphate + PE(18:4(6Z,9Z,12Z,15Z)/18:3(9Z,12Z,15Z)); catalyst: Choline/ethanolaminephosphotransferase
4. S-Adenosylmethionine + PE(18:4(6Z,9Z,12Z,15Z)/18:3(9Z,12Z,15Z)) => S-Adenosylhomocysteine + PE-NMe(18:4(6Z,9Z,12Z,15Z)/18:3(9Z,12Z,15Z)); catalyst: Phosphatidylethanolamine N-methyltransferase
5. PE-NMe(18:4(6Z,9Z,12Z,15Z)/18:3(9Z,12Z,15Z)) + S-Adenosylmethionine => PE-NMe2(18:4(6Z,9Z,12Z,15Z)/18:3(9Z,12Z,15Z)) + S-Adenosylhomocysteine; catalyst: Phosphatidylethanolamine N-methyltransferase
6. S-Adenosylmethionine + PE-NMe2(18:4(6Z,9Z,12Z,15Z)/18:3(9Z,12Z,15Z)) => S-Adenosylhomocysteine + PC(18:4(6Z,9Z,12Z,15Z)/18:3(9Z,12Z,15Z)); catalyst: Phosphatidylethanolamine N-methyltransferase
7. Choline + Adenosine triphosphate => Phosphorylcholine + Adenosine diphosphate; catalyst: Choline/ethanolamine kinase (Chka)
8. Phosphorylcholine + Cytidine triphosphate + Hydrogen Ion => CDP-Choline + Pyrophosphate; catalyst: Choline-phosphate cytidylyltransferase (Pcyt1a)
9. CDP-Choline + DG(18:4(6Z,9Z,12Z,15Z)/18:3(9Z,12Z,15Z)/0:0) => Cytidine monophosphate + Hydrogen Ion + PC(18:4(6Z,9Z,12Z,15Z)/18:3(9Z,12Z,15Z)); catalyst: Choline/ethanolaminephosphotransferase
10. PS(18:4(6Z,9Z,12Z,15Z)/18:3(9Z,12Z,15Z)) => PE(18:4(6Z,9Z,12Z,15Z)/18:3(9Z,12Z,15Z)) + Carbon dioxide; catalyst: Phosphatidylserine decarboxylase

Proteins
Ethanolamine-phosphate cytidylyltransferase (Pcyt2, Q922E4); Phosphatidylethanolamine N-methyltransferase (Pemt, Q61907); Phosphatidylethanolamine N-methyltransferase (Pemt, Q8R0I1); Choline-phosphate cytidylyltransferase; Choline/ethanolamine kinase; Choline/EthanolaminePhosphoTransferase

Genes in the diagram
Chka, Cept1

Metabolites
Adenosine diphosphate; Adenosine triphosphate; Carbon dioxide; CDP-Choline; CDP-ethanolamine; Choline; Cytidine monophosphate; Cytidine triphosphate; DG(18:4(6Z,9Z,12Z,15Z)/18:3(9Z,12Z,15Z)/0:0); Ethanolamine; Hydrogen Ion; O-Phosphoethanolamine; PC(18:4(6Z,9Z,12Z,15Z)/18:3(9Z,12Z,15Z)); PE(18:4(6Z,9Z,12Z,15Z)/18:3(9Z,12Z,15Z)); PE-NMe(18:4(6Z,9Z,12Z,15Z)/18:3(9Z,12Z,15Z)); PE-NMe2(18:4(6Z,9Z,12Z,15Z)/18:3(9Z,12Z,15Z)); Phosphorylcholine; PS(18:4(6Z,9Z,12Z,15Z)/18:3(9Z,12Z,15Z)); Pyrophosphate; S-Adenosylhomocysteine; S-Adenosylmethionine

References
PMID 8307580, PMID 7918629, PMID 9148929, PMID 15489334, PMID 21183079, PMID 9714798, PMID 10706593, PMID 19468303